KBase model GCF_000473245.1: Thiamine metabolism
Organism: Bacillus infantis NRRL B-14911
8 reactions and 6 genes.
The model file names no subsystems; reactions are grouped by the subsystem or pathway that their identifiers have in BiGG, VMH, KEGG or MetaCyc, so a group may be only a fragment of its pathway.

reaction | equation | compartment | EC | gene rule | PMID
ATP:4-amino-5-hydroxymethyl-2-methylpyrimidine 5-phosphotransferase | ATP + Toxopyrimidine <=> ADP + H+ + 4-Amino-5-phosphomethyl-2-methylpyrimidine | cytosol | 2.7.1.49 | N288_RS12135 | -
ATP:4-amino-2-methyl-5-phosphomethylpyrimidine phosphotransferase | ATP + H+ + 4-Amino-5-phosphomethyl-2-methylpyrimidine <=> ADP + 4-Amino-2-methyl-5-diphosphomethylpyrimidine | cytosol | 2.7.4.7 | N288_RS12135 | -
2-methyl-4-amino-5-hydroxymethylpyrimidine-diphosphate:4-methyl-5-(2-phosphoethyl)-thiazole 2-methyl-4-aminopyridine-5-methenyltransferase | 4-Methyl-5--2-phosphoethyl-thiazole + 4-Amino-2-methyl-5-diphosphomethylpyrimidine <=> PPi + Thiamine phosphate | cytosol | 2.5.1.3 | N288_RS12130 | -
ATP:thiamin-phosphate phosphotransferase | ATP + H+ + Thiamine phosphate => ADP + TPP | cytosol | 2.7.4.16 | - | -
ATP:thiamine diphosphotransferase | ATP + Thiamin <=> AMP + TPP + H+ | cytosol | 2.7.6.2 | N288_RS08800 | -
glycine oxidase | Glycine => 3 H+ + Iminoglycine | cytosol | 1.4.3.19 | N288_RS02990 | -
1-Deoxy-D-xylulose-5-phosphate pyruvate-lyase (carboxylating) | Pyruvate + H+ + Glyceraldehyde3-phosphate => CO2 + 1-deoxy-D-xylulose5-phosphate | cytosol | 2.2.1.7 | N288_RS16485 | -
ATP:4-methyl-5-(2-hydroxyethyl)-thiazole 2-phosphotransferase | ATP + 4-Methyl-5--2-hydroxyethyl-thiazole <=> ADP + H+ + 4-Methyl-5--2-phosphoethyl-thiazole | cytosol | 2.7.1.50 | N288_RS12140 | -